SRR9205944.asm1 (Gibbons-Lab/2021_microbiome_course_data): NAD Metabolism
Organism: an organism or community that the file does not name
5 reactions and 3 genes.
The model file names no subsystems; reactions are grouped by the subsystem or pathway that their identifiers have in BiGG, VMH, KEGG or MetaCyc, so a group may be only a fragment of its pathway.

reaction | equation | compartment | EC | gene rule | PMID
NADS2: Nicotinate-mononucleotide adenylyltransferase | ATP + Deamino-NAD+ + L-Glutamine + H2O → AMP + L-Glutamate + H+ + NAD+ + Diphosphate | cytosol | 6.3.5.1 | k141_113_59 | -
NMNHYD: Nicotinamide ribonucleotide phosphohydrolase | H2O + NMN → Phosphate + N Ribosylnicotinamide | cytosol | 3.1.3.-, 3.1.3.5 | k141_76_25 | -
PNP: Purine nucleoside phosphorylase | Phosphate + N Ribosylnicotinamide ⇌ H+ + Nicotinamide + Alpha-D-Ribose 1-phosphate | cytosol | 2.4.2.1 | k141_94_10 | -
NP1: Nucleotide phosphatase | H+ + Nicotinate + Alpha-D-Ribose 1-phosphate → Nicotinate D-ribonucleoside + Phosphate | cytosol | 2.4.2.1 | k141_94_10 | -
NT5C: 5'-nucleotidase | H2O + Nicotinate D-ribonucleotide → Nicotinate D-ribonucleoside + Phosphate | cytosol | 3.1.3.-, 3.1.3.5 | k141_76_25 | -

Genes: k141_113_59, k141_76_25, k141_94_10